Gut microbiome atlas model msp_0345: Phenylalanine metabolism
Organism: Faecalibacterium prausnitzii 8 (metagenomic species pangenome msp_0345)
5 reactions.
The model file names no subsystems; reactions are grouped by the subsystem or pathway that their identifiers have in BiGG, VMH, KEGG or MetaCyc, so a group may be only a fragment of its pathway.

1. acetaldehyde:NAD+ oxidoreductase (CoA-acetylating) (rxn00171), EC 1.2.1.10
   NAD + CoA + Acetaldehyde => NADH + Acetyl-CoA + H+  (cytosol)

2. L-Phenylalanine:2-oxoglutarate aminotransferase (rxn00493), EC 2.6.1.1, 2.6.1.1, 2.6.1.9, 2.6.1.5, 2.6.1.57, 2.6.1.58, 2.6.1.9
   2-Oxoglutarate + L-Phenylalanine <=> L-Glutamate + Phenylpyruvate  (cytosol)

3. N-Benzoylglycine amidohydrolase (rxn01037), EC 3.5.1.32
   H2O + Hippurate <=> Glycine + Benzoate  (cytosol)

4. Phenylpropanoate:NAD+ delta2-oxidoreductase (rxn01610), EC 1.3.1.31
   NADH + H+ + (E)-Cinnamate => NAD + Phenylpropanoate  (cytosol)

5. (S)-3-hydroxyacyl-CoA:NAD+ oxidoreductase (rxn04750), EC 1.1.1.35
   NADH + H+ + 3-Oxoadipyl-CoA => NAD + (3S)-3-Hydroxyadipyl-CoA  (cytosol)